EMBL GEMs Ruminococcus flavefaciens XPD3002: Anaplerotic Reactions
Organism: Ruminococcus flavefaciens XPD3002
4 reactions and 2 genes.
The model file names no subsystems; reactions are grouped by the subsystem or pathway that their identifiers have in BiGG, VMH, KEGG or MetaCyc, so a group may be only a fragment of its pathway.

- L-Malate + NAD+ → CO2 + NADH + Pyruvate in the cytosol. Malic enzyme (NAD) (EC 1.1.1.39), encoded by WP_075425919.1.
- L-Malate + NADP+ → CO2 + NADPH + Pyruvate in the cytosol. Malic enzyme (NADP) (EC 1.1.1.40), encoded by WP_075425919.1.
- H2O + Diphosphate → H+ + 2 Phosphate in the cytosol. Inorganic diphosphatase (EC 3.6.1.1), no gene assigned.
- ATP + Oxaloacetate → ADP + CO2 + Phosphoenolpyruvate in the cytosol. Phosphoenolpyruvate carboxykinase (EC 4.1.1.49), encoded by WP_075423552.1.

Genes: WP_075425919.1, WP_075423552.1